One subsystem of Physcomitrella_patens_SEED_model (dengxiao01/model_contorl), a genome-scale metabolic model of Physcomitrium patens: 16 reactions and 27 genes.
The model file names no subsystems; reactions are grouped by the subsystem or pathway that their identifiers have in BiGG, VMH, KEGG or MetaCyc, so a group may be only a fragment of its pathway.

reaction | equation | compartment | EC | gene rule | PMID
(S)-malate:NAD+ oxidoreductase | NAD + L-Malate <=> NADH + Oxaloacetate + H+ | cytosol_0 | 1.1.1.299, 1.1.1.37 | Phpat.012G026200.1 or Phpat.001G029500.1 or Phpat.017G022200.1 or Phpat.008G074400.1 or Phpat.004G080800.1 or Phpat.021G038600.1 or Phpat.014G032000.1 or Phpat.011G014900.1 | -
acetyl CoA oxaloacetate C acetyltransferase pro S carboxymethyl forming ADP phosphorylating | ATP + CoA + Citrate <=> ADP + Phosphate + Acetyl-CoA + Oxaloacetate | cytosol_0 | 2.3.3.8 | Phpat.002G016500.1 or (Phpat.012G070100.1 or Phpat.008G020500.1) | -
(S)-malate:NAD+ oxidoreductase | NAD + L-Malate <=> NADH + Oxaloacetate + H+ | stroma_0 | 1.1.1.299, 1.1.1.37 | Phpat.012G026200.1 or Phpat.001G029500.1 or Phpat.017G022200.1 or Phpat.008G074400.1 or Phpat.004G080800.1 or Phpat.021G038600.1 or Phpat.014G032000.1 or Phpat.011G014900.1 | -
(S)-malate:NAD+ oxidoreductase | NAD + L-Malate <=> NADH + Oxaloacetate + H+ | mitochondria_0 | 1.1.1.299, 1.1.1.37 | Phpat.012G026200.1 or Phpat.001G029500.1 or Phpat.017G022200.1 or Phpat.008G074400.1 or Phpat.004G080800.1 or Phpat.021G038600.1 or Phpat.014G032000.1 or Phpat.011G014900.1 | -
citrate condensing enzyme m0 | H2O + Acetyl-CoA + Oxaloacetate => CoA + H+ + Citrate | mitochondria_0 | 2.3.3.1, 2.3.3.16, 2.3.3.3 | Phpat.023G028300.1 or Phpat.013G073000.1 or Phpat.001G159900.1 | -
citrate hydro lyase cis aconitate forming m0 | Citrate <=> H2O + cis-Aconitate | mitochondria_0 | 4.2.1.3, 4.2.1.4 | Phpat.015G094200.1 or Phpat.001G003900.1 or Phpat.015G095000.1 or Phpat.009G097800.1 | -
isocitrate hydro lyase cis aconitate forming m0 | D-threo-Isocitric acid <=> H2O + cis-Aconitate | mitochondria_0 | 4.2.1.3 | Phpat.015G094200.1 or Phpat.001G003900.1 or Phpat.015G095000.1 or Phpat.009G097800.1 | -
(S)-malate:NAD+ oxidoreductase | NAD + L-Malate <=> NADH + Oxaloacetate + H+ | peroxisome_0 | 1.1.1.299, 1.1.1.37 | Phpat.012G026200.1 or Phpat.001G029500.1 or Phpat.017G022200.1 or Phpat.008G074400.1 or Phpat.004G080800.1 or Phpat.021G038600.1 or Phpat.014G032000.1 or Phpat.011G014900.1 | -
citrate condensing enzyme x0 | H2O + Acetyl-CoA + Oxaloacetate => CoA + H+ + Citrate | peroxisome_0 | 2.3.3.1, 2.3.3.16, 2.3.3.3 | Phpat.023G028300.1 or Phpat.013G073000.1 or Phpat.001G159900.1 | -
Succinate:CoA ligase (ADP-forming) | ATP + CoA + Succinate <=> ADP + Phosphate + Succinyl-CoA | mitochondria_0 | 6.2.1.5 | (Phpat.006G026800.1 or Phpat.014G029100.1 or Phpat.010G029500.1) or Phpat.020G023400.1 | -
S malate hydro lyase fumarate forming m0 | L-Malate <=> H2O + Fumarate | mitochondria_0 | 4.2.1.2 | Phpat.023G070200.1 or Phpat.020G030400.1 | -
citrate hydro lyase cis aconitate forming | Citrate <=> H2O + cis-Aconitate | cytosol_0 | 4.2.1.3, 4.2.1.4 | Phpat.015G094200.1 or Phpat.001G003900.1 or Phpat.015G095000.1 or Phpat.009G097800.1 | -
isocitrate hydro lyase cis aconitate forming | D-threo-Isocitric acid <=> H2O + cis-Aconitate | cytosol_0 | 4.2.1.3 | Phpat.015G094200.1 or Phpat.001G003900.1 or Phpat.015G095000.1 or Phpat.009G097800.1 | -
citrate hydro lyase cis aconitate forming d0 | Citrate <=> H2O + cis-Aconitate | stroma_0 | 4.2.1.3, 4.2.1.4 | Phpat.015G094200.1 or Phpat.001G003900.1 or Phpat.015G095000.1 or Phpat.009G097800.1 | -
isocitrate hydro lyase cis aconitate forming d0 | D-threo-Isocitric acid <=> H2O + cis-Aconitate | stroma_0 | 4.2.1.3 | Phpat.015G094200.1 or Phpat.001G003900.1 or Phpat.015G095000.1 or Phpat.009G097800.1 | -
Isocitrate NAD plus oxidoreductase decarboxylating m0 | NAD + D-threo-Isocitric acid => NADH + CO2 + 2-Oxoglutarate | mitochondria_0 | 1.1.1.286, 1.1.1.41 | Phpat.009G061800.1 or Phpat.009G018500.1 or Phpat.015G014000.1 | -

Genes: Phpat.012G026200.1, Phpat.001G029500.1, Phpat.017G022200.1, Phpat.008G074400.1, Phpat.004G080800.1, Phpat.021G038600.1, Phpat.014G032000.1, Phpat.011G014900.1, Phpat.002G016500.1, Phpat.012G070100.1, Phpat.008G020500.1, Phpat.006G026800.1, Phpat.014G029100.1, Phpat.010G029500.1, Phpat.020G023400.1, Phpat.023G070200.1, Phpat.020G030400.1, Phpat.015G094200.1, Phpat.001G003900.1, Phpat.015G095000.1, Phpat.009G097800.1, Phpat.009G061800.1, Phpat.009G018500.1, Phpat.015G014000.1, Phpat.023G028300.1, Phpat.013G073000.1, Phpat.001G159900.1

Subsystem: Citrate cycle (TCA cycle)